halo_keggmodel_30 (Halo-GEM): Fluorobenzoate degradation
Organism: an organism that the file does not name
3 reactions and 2 genes.

1. 4-fluoromuconolactone lyase (decyclizing), EC 5.5.1.1
   3-Fluoro-cis,cis-muconate <=> 4-Fluoromuconolactone  (system)
   Genes: g1609
   Note: Included by getKEGGModelFromOrganism (using HMMs)

2. 4-fluoromuconolactone lactonohydrolase, EC 3.1.1.45
   H2O + 4-Fluoromuconolactone <=> 2-Maleylacetate + Hydrofluoric acid  (system)
   Genes: g3835
   Note: Included by getKEGGModelFromOrganism (using HMMs)

3. 5-fluoromuconolactone lactonohydrolase, EC 3.1.1.45
   H2O + 5-Fluoromuconolactone <=> 2-Maleylacetate + Hydrofluoric acid  (system)
   Genes: g3835
   Note: Included by getKEGGModelFromOrganism (using HMMs)